Porphyrin and chlorophyll metabolism in Yarrowia lipolytica
Subsystem of Genome-scale model of Yarrowia lipolytica W29 (yhong075-sketch/iyali26_gem), a genome-scale metabolic model of Yarrowia lipolytica. It holds 13 reactions and 14 genes.

- L-glycine + succinyl-CoA -> carbon dioxide + coenzyme A + 5-aminolevulinate in the mitochondria. 5-aminolevulinate synthase (EC 2.3.1.37), encoded by COBRAProtein62 [YALI1C07816g]. Rhea 12921, 12922; KEGG R00830; MetaNetX MNXR190650.
- 2 5-aminolevulinate -> 2 H2O + porphobilinogen in the cytoplasm. porphobilinogen synthase (EC 4.2.1.24), encoded by YALI1_F27686g [YALI1F27686g]. Rhea 24064, 24065; KEGG R00036; MetaNetX MNXR103095.
- H2O + 4 porphobilinogen -> 4 ammonium + preuroporphyrinogen + 8 H+_p+1 in the cytoplasm. hydroxymethylbilane synthase (EC 2.5.1.61), encoded by COBRAProtein436 [YALI1F34051g]. Rhea 13185, 13186; KEGG R00084; MetaNetX MNXR100658.
- 4 H+_p+1 + oxygen + coproporphyrinogen III -> 2 H2O + 2 carbon dioxide + protoporphyrinogen in the cytoplasm. coproporphyrinogen oxidase (O2 required) (EC 1.3.3.3), encoded by YALI1_E35410g [YALI1E35410g]. Rhea 18257, 18258; KEGG R03220; MetaNetX MNXR96880.
- NAD + precorrin-2 + 7 H+_p+1 -> NADH + sirohydrochlorin in the cytoplasm. sirohydrochlorin dehydrogenase (EC 1.3.1.76), encoded by COBRAProtein621 [YALI1E14153g]. MetaNetX MNXR145913.
- sirohydrochlorin + iron_Fe -> 3 H+_p+1 + siroheme in the cytoplasm. sirohydrochlorin ferrochetalase (EC 4.99.1.4), encoded by COBRAProtein621 [YALI1E14153g]. MetaNetX MNXR136148.
- preuroporphyrinogen + 8 H+_p+1 -> H2O + uroporphyrinogen III in the cytoplasm. uroporphyrinogen-III synthase (EC 4.2.1.75), encoded by YALI1_F13039g [YALI1F13039g]. Rhea 18965, 18966; KEGG R03165; MetaNetX MNXR105139.
- uroporphyrinogen III -> 4 H+_p+1 + 4 carbon dioxide + coproporphyrinogen III in the cytoplasm. uroporphyrinogen decarboxylase (uroporphyrinogen III) (EC 4.1.1.37), encoded by YALI1_C02391g [YALI1C02391g]. Rhea 19865, 19866; KEGG R03197; MetaNetX MNXR105140.
- 2 S-adenosyl-L-methionine + uroporphyrinogen III -> 9 H+_p+1 + 2 S-adenosyl-L-homocysteine + precorrin-2 in the cytoplasm. uroporphyrinogen methyltransferase (EC 2.1.1.107), encoded by COBRAProtein660 [YALI1A01602g]. Rhea 32459, 32460; KEGG R03194; MetaNetX MNXR197787.
- 3 oxygen + 2 protoporphyrinogen -> 6 H2O + 2 protoporphyrin in the mitochondria. protoporphyrinogen oxidase (EC 1.3.3.4), encoded by YALI1_D30196g [YALI1D30196g]. MetaNetX MNXR137264.
- iron_Fe + protoporphyrin -> 2 H+_p+1 + ferroheme b in the mitochondria. ferrochelatase (EC 4.99.1.1, 4.98.1.1), encoded by YALI1_F25924g [YALI1F25924g]. MetaNetX MNXR136400.
- H2O + ferroheme b + farnesyl diphosphate + 5 H+_p+1 -> diphosphate + heme o in the mitochondria. Heme O synthase (EC 2.5.1.-, 2.5.1.141), encoded by COBRAProtein413 [YALI1F31135g]. MetaNetX MNXR134798.
- NADH + oxygen + heme o -> H2O + NAD + heme a + 2 H+_p+1 in the mitochondria. heme O monooxygenase (EC 1.18.1.6), encoded by YALI1_B19490g [YALI1B19490g] and YALI1_F32002g [YALI1F32002g] and YALI1_B03314g [YALI1B03314g]. MetaNetX MNXR145188.

Genes: COBRAProtein62, YALI1_E35410g, YALI1_F25924g, YALI1_B19490g, YALI1_F32002g, YALI1_B03314g, COBRAProtein413, COBRAProtein436, YALI1_F27686g, YALI1_D30196g, COBRAProtein621, YALI1_C02391g, COBRAProtein660, YALI1_F13039g